Pathway: Biosynthesis of nucleotide sugars - Pangasianodon hypophthalmus (striped catfish)
KEGG pathway phyp01250
Organism: Pangasianodon hypophthalmus (striped catfish) (Eukaryotes > Animals > Fishes > Siluriformes)
Derived from the reference map by orthology, which does not show that the pathway is active here.
Class: Pathway map

CMP-Neu5Ac/Neu5Gc biosynthesis, animals, UDP-GlcNAc => CMP-Neu5Ac => CMP-Neu5Gc (module M00955, complete in this genome)
1. UDP-N-acetyl-alpha-D-glucosamine => N-Acetyl-D-mannosamine. UDP-N-acetyl-alpha-D-glucosamine + H2O <=> N-Acetyl-D-mannosamine + UDP (R00414, EC 3.2.1.183). Catalysed by bifunctional UDP-N-acetylglucosamine 2-epimerase / N-acetylmannosamine kinase: gne (113525058).
2. N-Acetyl-D-mannosamine => N-Acetyl-D-mannosamine 6-phosphate. ATP + N-Acetyl-D-mannosamine <=> ADP + N-Acetyl-D-mannosamine 6-phosphate (R02705, EC 2.7.1.60). Catalysed by bifunctional UDP-N-acetylglucosamine 2-epimerase / N-acetylmannosamine kinase: gne.
3. N-Acetyl-D-mannosamine 6-phosphate => N-Acetylneuraminate 9-phosphate. N-Acetylneuraminate 9-phosphate + Orthophosphate <=> N-Acetyl-D-mannosamine 6-phosphate + Phosphoenolpyruvate + H2O (R04435, EC 2.5.1.56, 2.5.1.57). Catalysed by sialic acid synthase: nans (113531522).
4. N-Acetylneuraminate 9-phosphate => N-Acetylneuraminate. N-Acetylneuraminate 9-phosphate + H2O <=> N-Acetylneuraminate + Orthophosphate (R01805, EC 3.1.3.29). Catalysed by N-acylneuraminate-9-phosphatase: nanp (113544573).
5. N-Acetylneuraminate <=> CMP-N-acetylneuraminate. CTP + N-Acetylneuraminate <=> Diphosphate + CMP-N-acetylneuraminate (R01117, EC 2.7.7.43). Catalysed by N-acylneuraminate/3-deoxy-D-glycero-D-galacto-nononate cytidylyltransferase: 113531521, cmasa (113532112).
6. CMP-N-acetylneuraminate <=> CMP-N-glycoloylneuraminate. CMP-N-acetylneuraminate + 2 Ferrocytochrome b5 + Oxygen + 2 H+ <=> CMP-N-glycoloylneuraminate + 2 Ferricytochrome b5 + H2O (R01115, EC 1.14.18.2). Catalysed by CMP-N-acetylneuraminate monooxygenase: cmah (113535028).

UDP-GlcNAc biosynthesis, eukaryotes, Fru-6P => UDP-GlcNAc (module M00892, complete in this genome)
1. D-Fructose 6-phosphate => D-Glucosamine 6-phosphate. L-Glutamine + D-Fructose 6-phosphate <=> L-Glutamate + D-Glucosamine 6-phosphate (R00768, EC 2.6.1.16). Catalysed by glutamine---fructose-6-phosphate transaminase (isomerizing): gfpt2 (113541616), gfpt1 (113546080).
2. D-Glucosamine 6-phosphate => N-Acetyl-D-glucosamine 6-phosphate. Acetyl-CoA + D-Glucosamine 6-phosphate <=> CoA + N-Acetyl-D-glucosamine 6-phosphate (R02058, EC 2.3.1.4). Catalysed by glucosamine-phosphate N-acetyltransferase: gnpnat1 (113533769).
3. N-Acetyl-D-glucosamine 6-phosphate <=> N-Acetyl-alpha-D-glucosamine 1-phosphate (R08193, EC 5.4.2.3). Catalysed by phosphoacetylglucosamine mutase: pgm3 (113531781).
4. N-Acetyl-alpha-D-glucosamine 1-phosphate => UDP-N-acetyl-alpha-D-glucosamine. UTP + N-Acetyl-alpha-D-glucosamine 1-phosphate <=> Diphosphate + UDP-N-acetyl-alpha-D-glucosamine (R00416, EC 2.7.7.23). Catalysed by UDP-N-acetylglucosamine/UDP-N-acetylgalactosamine diphosphorylase: uap1l1 (113531036), uap1 (113538490).

UDP-Glc biosynthesis, Glc => UDP-Glc (module M00549, complete in this genome)
1. alpha-D-Glucose => alpha-D-Glucose 6-phosphate. ATP + alpha-D-Glucose <=> ADP + alpha-D-Glucose 6-phosphate (R01786, EC 2.7.1.1, 2.7.1.2). Catalysed by hexokinase: hk2 (113536842), hk1 (113542194), hkdc1 (113542204); glucokinase: gck (113546126).
2. alpha-D-Glucose 6-phosphate => D-Glucose 1-phosphate. D-Glucose 1-phosphate <=> alpha-D-Glucose 6-phosphate (R00959, EC 5.4.2.2). Catalysed by phosphoglucomutase: pgm1 (113535135), 113539841; phosphoglucomutase / phosphopentomutase: pgm2 (113547379).
3. D-Glucose 1-phosphate => UDP-glucose. UTP + D-Glucose 1-phosphate <=> Diphosphate + UDP-glucose (R00289, EC 2.7.7.9). Catalysed by UTP--glucose-1-phosphate uridylyltransferase: 113537365, ugp2b (113545094).

GDP-Man biosynthesis, Man => GDP-Man (module M01015, complete in this genome)
1. D-Mannose => D-Mannose 6-phosphate. ATP + D-Mannose <=> ADP + D-Mannose 6-phosphate (R01326, EC 2.7.1.1). Catalysed by hexokinase: hk2, hk1, hkdc1.
2. D-Mannose 6-phosphate <=> D-Mannose 1-phosphate (R01818, EC 5.4.2.8). Catalysed by phosphomannomutase: pmm1 (113534503).
3. D-Mannose 1-phosphate => GDP-mannose. GTP + D-Mannose 1-phosphate <=> Diphosphate + GDP-mannose (R00885, EC 2.7.7.13). Catalysed by mannose-1-phosphate guanylyltransferase: gmppaa (113525951), gmppb (113538098), gmppab (113538399).

UDP-Gal biosynthesis, Gal => UDP-Gal (module M00554, complete in this genome)
1. alpha-D-Galactose => alpha-D-Galactose 1-phosphate. ATP + alpha-D-Galactose <=> ADP + alpha-D-Galactose 1-phosphate (R01092, EC 2.7.1.6). Catalysed by galactokinase: galk1 (113527141).
2. alpha-D-Galactose 1-phosphate => UDP-alpha-D-galactose. UDP-glucose + alpha-D-Galactose 1-phosphate <=> D-Glucose 1-phosphate + UDP-alpha-D-galactose (R00955, EC 2.7.7.12). Catalysed by UDPglucose--hexose-1-phosphate uridylyltransferase: galt (113543940).

GDP-L-Fuc biosynthesis, GDP-Man => GDP-L-Fuc (module M01016, complete in this genome)
1. GDP-mannose => GDP-4-dehydro-6-deoxy-D-mannose. GDP-mannose <=> GDP-4-dehydro-6-deoxy-D-mannose + H2O (R00888, EC 4.2.1.47). Catalysed by GDPmannose 4,6-dehydratase: gmds (113545354).
2. GDP-4-dehydro-6-deoxy-D-mannose => GDP-L-fucose. GDP-L-fucose + NADP+ <=> GDP-4-dehydro-6-deoxy-D-mannose + NADPH + H+ (R05692, EC 1.1.1.271). Catalysed by GDP-L-fucose synthase: tsta3 (113529048), 113535707.

GDP-L-Fuc biosynthesis, L-Fuc => GDP-L-Fuc (module M01001, complete in this genome)
1. L-Fucose => L-Fucose 1-phosphate. ATP + L-Fucose <=> ADP + L-Fucose 1-phosphate (R03161, EC 2.7.1.52). Catalysed by fucokinase: fcsk (113530125).
2. L-Fucose 1-phosphate => GDP-L-fucose. GTP + L-Fucose 1-phosphate <=> Diphosphate + GDP-L-fucose (R01951, EC 2.7.7.30). Catalysed by fucose-1-phosphate guanylyltransferase: fpgt (113525511).

UDP-Xyl/L-Ara biosynthesis, UDP-Glc => UDP-Xyl => UDP-L-Ala (module M00997, partly present)
1. UDP-glucose => UDP-glucuronate. UDP-glucose + H2O + 2 NAD+ <=> UDP-glucuronate + 2 NADH + 2 H+ (R00286, EC 1.1.1.22). Catalysed by UDPglucose 6-dehydrogenase: ugdh (113544263).
2. UDP-glucuronate => UDP-D-xylose. UDP-glucuronate <=> UDP-D-xylose + CO2 (R01384, EC 4.1.1.35). Catalysed by UDP-glucuronate decarboxylase: uxs1 (113525921).
3. UDP-D-xylose <=> UDP-L-arabinose. Reaction R01473. No gene is listed for this step.

UDP-GlcA biosynthesis, myo-inositol => GlcA => UDP-GlcA (module M00994, partly present)
1. myo-Inositol => D-Glucuronate. myo-Inositol + Oxygen <=> D-Glucuronate + H2O (R01184, EC 1.13.99.1). Catalysed by inositol oxygenase: miox (113527004).
2. D-Glucuronate => D-Glucuronate 1-phosphate. ATP + D-Glucuronate <=> ADP + D-Glucuronate 1-phosphate (R01476, EC 2.7.1.43). Catalysed by glucuronokinase: gkup (113533088).
3. D-Glucuronate 1-phosphate => UDP-glucuronate. Reaction R01381. No gene is listed for this step.

Further reactions
* dTDP-glucose => dTDP-4-oxo-6-deoxy-D-glucose. dTDP-glucose <=> dTDP-4-oxo-6-deoxy-D-glucose + H2O (R06513, EC 4.2.1.46). Catalysed by dTDP-glucose 4,6-dehydratase: tgds (113538206).
* D-Fructose 6-phosphate <=> D-Mannose 6-phosphate. D-Mannose 6-phosphate <=> D-Fructose 6-phosphate (R00772, EC 5.3.1.8). Catalysed by mannose-6-phosphate isomerase: mpi (113530054).
* N-Acetyl-alpha-D-galactosamine 1-phosphate => UDP-N-acetyl-D-galactosamine. UTP + N-Acetyl-alpha-D-galactosamine 1-phosphate <=> Diphosphate + UDP-N-acetyl-D-galactosamine (R10183, EC 2.7.7.83). Catalysed by UDP-N-acetylglucosamine/UDP-N-acetylgalactosamine diphosphorylase: uap1l1, uap1.
* D-Mannose 6-phosphate => 3-Deoxy-D-glycero-D-galacto-non-2-ulopyranosonate 9-phosphate. Phosphoenolpyruvate + D-Mannose 6-phosphate + H2O <=> 3-Deoxy-D-glycero-D-galacto-non-2-ulopyranosonate 9-phosphate + Orthophosphate (R11439, EC 2.5.1.132). Catalysed by sialic acid synthase: nans.
* 3-Deoxy-D-glycero-D-galacto-non-2-ulopyranosonate => CMP-3-deoxy-D-glycero-D-galacto-non-2-ulopyranosonate. CTP + 3-Deoxy-D-glycero-D-galacto-non-2-ulopyranosonate <=> Diphosphate + CMP-3-deoxy-D-glycero-D-galacto-non-2-ulopyranosonate (R11441, EC 2.7.7.92). Catalysed by N-acylneuraminate/3-deoxy-D-glycero-D-galacto-nononate cytidylyltransferase: 113531521, cmasa.
* N-Acetyl-D-glucosamine => N-Acetyl-D-glucosamine 6-phosphate. ATP + N-Acetyl-D-glucosamine <=> ADP + N-Acetyl-D-glucosamine 6-phosphate (R01201, EC 2.7.1.59). Catalysed by N-acetylglucosamine kinase: nagk (113539974).
* UDP-glucose <=> UDP-alpha-D-galactose (R00291, EC 5.1.3.2). Catalysed by UDP-glucose 4-epimerase: gale (113544959).
* alpha-D-Glucose 6-phosphate <=> D-Fructose 6-phosphate (R13199, EC 5.3.1.9). Catalysed by glucose-6-phosphate isomerase: gpia (113529846), gpib (113534258).
* D-Fructose => D-Fructose 6-phosphate. ATP + D-Fructose <=> ADP + D-Fructose 6-phosphate (R00760, EC 2.7.1.1). Catalysed by hexokinase: hk2, hk1, hkdc1.
* D-Glucosamine => D-Glucosamine 6-phosphate. ATP + D-Glucosamine <=> ADP + D-Glucosamine 6-phosphate (R01961, EC 2.7.1.1). Catalysed by hexokinase: hk2, hk1, hkdc1.
* N-Acetyl-D-galactosamine => N-Acetyl-alpha-D-galactosamine 1-phosphate. N-Acetyl-D-galactosamine + ATP <=> N-Acetyl-alpha-D-galactosamine 1-phosphate + ADP (R08967, EC 2.7.1.157). Catalysed by N-acetylgalactosamine kinase: galk2 (113529543).

Modules complete in this genome
* UDP-Glc biosynthesis, Glc => UDP-Glc (M00549)
* UDP-Gal biosynthesis, Gal => UDP-Gal (M00554)
* UDP-GlcNAc biosynthesis, eukaryotes, Fru-6P => UDP-GlcNAc (M00892)
* CMP-Neu5Ac/Neu5Gc biosynthesis, animals, UDP-GlcNAc => CMP-Neu5Ac => CMP-Neu5Gc (M00955)
* GDP-L-Fuc biosynthesis, GDP-Man => GDP-L-Fuc (M01016)
* UDP-GlcNAc biosynthesis, GlcNAc => UDP-GlcNAc (M01003)
* GDP-Man biosynthesis, Man => GDP-Man (M01015)
* GDP-L-Fuc biosynthesis, L-Fuc => GDP-L-Fuc (M01001)
* GDP-Man biosynthesis, Fru-6P => GDP-Man (M01000)
